A KEGG organism pathway
Organism: Phaeobacter bryozoorum (Prokaryotes > Bacteria > Alphaproteobacteria > Phaeobacter)
Derived from the reference map by orthology, which does not show that the pathway is active here.
Only part of this genome's gene assignments is listed here.

[Reaction sequence 1 (genes listed for only part of it)]
1) Oxaloacetate + Acetyl-CoA => Citrate. Reaction R00351.
2) Citrate => Isocitrate. Citrate <=> cis-Aconitate + H2O (R01325, EC 4.2.1.3). Catalysed by aconitate hydratase A / 2-methylisocitrate dehydratase: acnA (ACEQPH_09155). Then: Isocitrate <=> cis-Aconitate + H2O (R01900, EC 4.2.1.3). Catalysed by aconitate hydratase A / 2-methylisocitrate dehydratase: acnA. Alternatively: Citrate <=> Isocitrate (R01324, EC 4.2.1.3). Catalysed by aconitate hydratase A / 2-methylisocitrate dehydratase: acnA.
3) Isocitrate => 2-Oxoglutarate. Reaction R01899 then R00268 or R00267 or R00709.

[Reaction sequence 2 (genes listed for only part of it)]
1) 3-Methyl-2-oxobutanoic acid + Acetyl-CoA => alpha-Isopropylmalate. alpha-Isopropylmalate + CoA <=> Acetyl-CoA + 3-Methyl-2-oxobutanoic acid + H2O (R01213, EC 2.3.3.13). Catalysed by 2-isopropylmalate synthase: ACEQPH_06335.
2) alpha-Isopropylmalate => (2R,3S)-3-Isopropylmalate. alpha-Isopropylmalate <=> 2-Isopropylmaleate + H2O (R03968, EC 4.2.1.33). Catalysed by 3-isopropylmalate/(R)-2-methylmalate dehydratase large subunit: leuC (ACEQPH_04535); 3-isopropylmalate/(R)-2-methylmalate dehydratase small subunit: leuD (ACEQPH_04530). Then: (2R,3S)-3-Isopropylmalate <=> 2-Isopropylmaleate + H2O (R04001, EC 4.2.1.33). Catalysed by 3-isopropylmalate/(R)-2-methylmalate dehydratase large subunit: leuC; 3-isopropylmalate/(R)-2-methylmalate dehydratase small subunit: leuD.
3) (2R,3S)-3-Isopropylmalate => 4-Methyl-2-oxopentanoate. Reaction R04426 then R01652.

[Further reactions]
* Pyruvate => (S)-2-Acetolactate. (S)-2-Acetolactate + CO2 <=> 2 Pyruvate (R00226, EC 2.2.1.6). Catalysed by acetolactate synthase I/III small subunit: ilvN (ACEQPH_08695).
* (S)-2-Acetolactate <=> 3-Hydroxy-3-methyl-2-oxobutanoic acid (R05071, EC 1.1.1.86). Catalysed by ketol-acid reductoisomerase: ilvC (ACEQPH_15165).
* 3-Hydroxy-3-methyl-2-oxobutanoic acid => (R)-2,3-Dihydroxy-3-methylbutanoate. (R)-2,3-Dihydroxy-3-methylbutanoate + NADP+ <=> 3-Hydroxy-3-methyl-2-oxobutanoic acid + NADPH + H+ (R04440, EC 1.1.1.86). Catalysed by ketol-acid reductoisomerase: ilvC.
* 2-Oxobutanoate => (S)-2-Aceto-2-hydroxybutanoate. Pyruvate + 2-Oxobutanoate <=> (S)-2-Aceto-2-hydroxybutanoate + CO2 (R08648, EC 2.2.1.6). Catalysed by acetolactate synthase I/III small subunit: ilvN.
* (S)-2-Aceto-2-hydroxybutanoate <=> (R)-3-Hydroxy-3-methyl-2-oxopentanoate (R05069, EC 1.1.1.86). Catalysed by ketol-acid reductoisomerase: ilvC.
* (R)-3-Hydroxy-3-methyl-2-oxopentanoate => (R)-2,3-Dihydroxy-3-methylpentanoate. (R)-2,3-Dihydroxy-3-methylpentanoate + NADP+ <=> (R)-3-Hydroxy-3-methyl-2-oxopentanoate + NADPH + H+ (R05068, EC 1.1.1.86). Catalysed by ketol-acid reductoisomerase: ilvC.
* N-Acetyl-L-glutamate => N-Acetyl-L-glutamate 5-phosphate. ATP + N-Acetyl-L-glutamate <=> ADP + N-Acetyl-L-glutamate 5-phosphate (R02649, EC 2.7.2.8). Catalysed by acetylglutamate kinase: argB (ACEQPH_03775).
* N-Acetyl-L-glutamate 5-phosphate => N-Acetyl-L-glutamate 5-semialdehyde. N-Acetyl-L-glutamate 5-semialdehyde + Orthophosphate + NADP+ <=> N-Acetyl-L-glutamate 5-phosphate + NADPH + H+ (R03443, EC 1.2.1.38). Catalysed by N-acetyl-gamma-glutamyl-phosphate reductase: argC (ACEQPH_09870).
* (R)-2-Methylmalate => 2-Methylmaleate. (R)-2-Methylmalate <=> 2-Methylmaleate + H2O (R03896, EC 4.2.1.35). Catalysed by 3-isopropylmalate/(R)-2-methylmalate dehydratase large subunit: leuC; 3-isopropylmalate/(R)-2-methylmalate dehydratase small subunit: leuD.
* 2-Methylmaleate => D-erythro-3-Methylmalate. 2-Methylmaleate + H2O <=> D-erythro-3-Methylmalate (R03898, EC 4.2.1.35). Catalysed by 3-isopropylmalate/(R)-2-methylmalate dehydratase large subunit: leuC; 3-isopropylmalate/(R)-2-methylmalate dehydratase small subunit: leuD.
* L-Aspartate => 4-Phospho-L-aspartate. ATP + L-Aspartate <=> ADP + 4-Phospho-L-aspartate (R00480, EC 2.7.2.4). Catalysed by aspartate kinase: ACEQPH_07535.
* 2-Oxoglutarate => Succinyl-CoA. 2-Oxoglutarate + CoA + NAD+ <=> Succinyl-CoA + CO2 + NADH + H+ (R08549, EC 1.2.1.105). Catalysed by dihydrolipoyl dehydrogenase: lpdA (ACEQPH_09710), lpdA (ACEQPH_16695); 2-oxoglutarate dehydrogenase E2 component (dihydrolipoamide succinyltransferase): odhB (ACEQPH_16680).
* 2-Oxoadipate => Glutaryl-CoA. 2-Oxoadipate + CoA + NAD+ <=> Glutaryl-CoA + CO2 + NADH + H+ (R01933, EC 1.2.1.-). Catalysed by dihydrolipoyl dehydrogenase: lpdA; 2-oxoglutarate dehydrogenase E2 component (dihydrolipoamide succinyltransferase): odhB.
* Pyruvate => Acetyl-CoA. Pyruvate + CoA + NAD+ <=> Acetyl-CoA + CO2 + NADH + H+ (R00209, EC 1.2.1.104). Catalysed by pyruvate dehydrogenase E1 component subunit alpha: pdhA (ACEQPH_09630); dihydrolipoyl dehydrogenase: lpdA.
* 3-Methyl-2-oxobutanoic acid => 2-Methylpropanoyl-CoA. 3-Methyl-2-oxobutanoic acid + CoA + NAD+ <=> 2-Methylpropanoyl-CoA + CO2 + NADH + H+ (R01210, EC 1.2.1.25). Catalysed by dihydrolipoyl dehydrogenase: lpdA.
* (S)-3-Methyl-2-oxopentanoic acid => (S)-2-Methylbutanoyl-CoA. (S)-3-Methyl-2-oxopentanoic acid + CoA + NAD+ <=> (S)-2-Methylbutanoyl-CoA + CO2 + NADH + H+ (R03171, EC 1.2.1.25). Catalysed by dihydrolipoyl dehydrogenase: lpdA.
* alpha-Isopropylmalate => (2R,3S)-3-Isopropylmalate. (2R,3S)-3-Isopropylmalate <=> alpha-Isopropylmalate (R10170, EC 4.2.1.33). Catalysed by 3-isopropylmalate/(R)-2-methylmalate dehydratase large subunit: leuC; 3-isopropylmalate/(R)-2-methylmalate dehydratase small subunit: leuD.
* 4-Methyl-2-oxopentanoate => 3-Methylbutanoyl-CoA. 4-Methyl-2-oxopentanoate + CoA + NAD+ <=> 3-Methylbutanoyl-CoA + CO2 + NADH + H+ (R01651, EC 1.2.1.25). Catalysed by dihydrolipoyl dehydrogenase: lpdA.
* 2-(2'-Methylthio)ethylmalic acid <=> 3-(2'-Methylthio)ethylmalic acid (R08620, EC 4.2.1.170). Catalysed by 3-isopropylmalate/(R)-2-methylmalate dehydratase large subunit: leuC.
* 2-(3'-Methylthio)propylmalic acid <=> 3-(3'-Methylthio)propylmalic acid (R08624, EC 4.2.1.170). Catalysed by 3-isopropylmalate/(R)-2-methylmalate dehydratase large subunit: leuC.
* 2-(4'-Methylthio)butylmalic acid <=> 3-(4'-Methylthio)butylmalic acid (R08628, EC 4.2.1.170). Catalysed by 3-isopropylmalate/(R)-2-methylmalate dehydratase large subunit: leuC.
* 2-(5'-Methylthio)pentylmalic acid <=> 3-(5'-Methylthio)pentylmalic acid (R08634, EC 4.2.1.170). Catalysed by 3-isopropylmalate/(R)-2-methylmalate dehydratase large subunit: leuC.
* 2-(6'-Methylthio)hexylmalic acid <=> 3-(6'-Methylthio)hexylmalic acid (R08641, EC 4.2.1.170). Catalysed by 3-isopropylmalate/(R)-2-methylmalate dehydratase large subunit: leuC.
* 2-(7'-Methylthio)heptylmalic acid <=> 3-(7'-Methylthio)heptylmalic acid (R08645, EC 4.2.1.170). Catalysed by 3-isopropylmalate/(R)-2-methylmalate dehydratase large subunit: leuC.

The pathway described above: 2-Oxocarboxylic acid metabolism - Phaeobacter bryozoorum
KEGG pathway pbrz01210
Class: Pathway map

[Modules complete in this genome]
* Citrate cycle, first carbon oxidation, oxaloacetate => 2-oxoglutarate (M00010)
